Membrane Lipid Metabolism in an organism or community that the file does not name
Subsystem of lane122s000523_bin.1.p (franciscozorrilla/soil_auxo), a genome-scale metabolic model of an organism or community that the file does not name. It holds 42 reactions and 26 genes.
The model file names no subsystems; reactions are grouped by the subsystem or pathway that their identifiers have in BiGG, VMH, KEGG or MetaCyc, so a group may be only a fragment of its pathway.

- 3-Oxooctadecanoyl-CoA + Coenzyme A <=> Acetyl-CoA + Palmitoyl-CoA (n-C16:0CoA) in the cytosol. Acetyl-CoA acyltransferase (hexadecanoyl-CoA), (r), encoded by NODE_12_length_147622_cov_123_987739_29.
- 2 Acetyl-CoA <=> Acetoacetyl-CoA + Coenzyme A in the cytosol. Acetyl-CoA C-acetyltransferase (EC 2.3.1.9), encoded by NODE_12_length_147622_cov_123_987739_29 or NODE_1_length_613328_cov_128_653889_129 or NODE_1_length_613328_cov_128_653889_25.
- Acetoacetyl-CoA + H+ + Nicotinamide adenine dinucleotide - reduced <=> (S)-3-Hydroxybutanoyl-CoA + Nicotinamide adenine dinucleotide in the cytosol. 3-hydroxyacyl-CoA dehydrogenase (acetoacetyl-CoA) (EC 1.1.1.35), encoded by NODE_8_length_198552_cov_127_320247_88 or NODE_90_length_5464_cov_124_332467_7.
- (S)-3-Hydroxybutanoyl-CoA <=> Crotonoyl-CoA + H2O in the cytosol. 3-hydroxyacyl-CoA dehydratase (3-hydroxybutanoyl-CoA) (EC 4.2.1.150, 4.2.1.17, 4.2.1.55), encoded by NODE_1_length_613328_cov_128_653889_412 or NODE_1_length_613328_cov_128_653889_470 or NODE_24_length_92658_cov_110_320120_18 or NODE_5_length_315243_cov_102_886720_11 or NODE_5_length_315243_cov_102_886720_129.
- Acetyl-CoA + Butanoyl-CoA <=> 3-Oxohexanoyl-CoA + Coenzyme A in the cytosol. Acetyl-CoA C-acyltransferase (butanoyl-CoA) (r) (EC 2.3.1.16, 2.3.1.9), encoded by NODE_12_length_147622_cov_123_987739_29.
- 3-Oxohexanoyl-CoA + H+ + Nicotinamide adenine dinucleotide - reduced <=> (S)-3-Hydroxyhexanoyl-CoA + Nicotinamide adenine dinucleotide in the cytosol. 3-hydroxyacyl-CoA dehydrogenase (3-oxohexanoyl-CoA) (EC 1.1.1.211, 1.1.1.35), encoded by NODE_8_length_198552_cov_127_320247_88 or NODE_90_length_5464_cov_124_332467_7.
- (S)-3-Hydroxyhexanoyl-CoA <=> H2O + Trans-Hex-2-enoyl-CoA in the cytosol. 3-hydroxyacyl-CoA dehydratase (3-hydroxyhexanoyl-CoA) (EC 4.2.1.17, 4.2.1.74), encoded by NODE_14_length_139607_cov_125_997198_34 or NODE_1_length_613328_cov_128_653889_412 or NODE_1_length_613328_cov_128_653889_470 or NODE_24_length_92658_cov_110_320120_18 or NODE_5_length_315243_cov_102_886720_11 or NODE_5_length_315243_cov_102_886720_129.
- Flavin adenine dinucleotide oxidized + Hexanoyl-CoA (n-C6:0CoA) <=> Flavin adenine dinucleotide reduced + Trans-Hex-2-enoyl-CoA in the cytosol. Acyl-CoA dehydrogenase (hexanoyl-CoA) (EC 1.3.99.3), encoded by NODE_12_length_147622_cov_123_987739_30 or NODE_14_length_139607_cov_125_997198_12 or NODE_1_length_613328_cov_128_653889_68 or NODE_1_length_613328_cov_128_653889_69 or NODE_21_length_97733_cov_123_830958_87 or NODE_25_length_84810_cov_124_764708_70 or NODE_5_length_315243_cov_102_886720_12.
- Acetyl-CoA + Hexanoyl-CoA (n-C6:0CoA) <=> 3-Oxooctanoyl-CoA + Coenzyme A in the cytosol. Acetyl-CoA C-acyltransferase (hexanoyl-CoA) (r) (EC 2.3.1.9), encoded by NODE_12_length_147622_cov_123_987739_29.
- 3-Oxooctanoyl-CoA + H+ + Nicotinamide adenine dinucleotide - reduced <=> (S)-3-Hydroxyoctanoyl-CoA + Nicotinamide adenine dinucleotide in the cytosol. 3-hydroxyacyl-CoA dehydrogenase (3-oxooctanoyl-CoA) (EC 1.1.1.211, 1.1.1.35), encoded by NODE_8_length_198552_cov_127_320247_88 or NODE_90_length_5464_cov_124_332467_7.
- (S)-3-Hydroxyoctanoyl-CoA <=> H2O + Trans-Oct-2-enoyl-CoA in the cytosol. 3-hydroxyacyl-CoA dehydratase (3-hydroxyoctanoyl-CoA) (EC 4.2.1.17, 4.2.1.74), encoded by NODE_14_length_139607_cov_125_997198_34 or NODE_1_length_613328_cov_128_653889_412 or NODE_1_length_613328_cov_128_653889_470 or NODE_24_length_92658_cov_110_320120_18 or NODE_5_length_315243_cov_102_886720_11 or NODE_5_length_315243_cov_102_886720_129.
- Flavin adenine dinucleotide oxidized + Octanoyl-CoA (n-C8:0CoA) <=> Flavin adenine dinucleotide reduced + Trans-Oct-2-enoyl-CoA in the cytosol. Acyl-CoA dehydrogenase (octanoyl-CoA) (EC 1.3.3.6, 1.3.8.7, 1.3.8.8, 1.3.99.-, 1.3.99.3), encoded by NODE_12_length_147622_cov_123_987739_30 or NODE_14_length_139607_cov_125_997198_12 or NODE_1_length_613328_cov_128_653889_68 or NODE_1_length_613328_cov_128_653889_69 or NODE_21_length_97733_cov_123_830958_87 or NODE_25_length_84810_cov_124_764708_70 or NODE_5_length_315243_cov_102_886720_12.
- Acetyl-CoA + Octanoyl-CoA (n-C8:0CoA) <=> 3-Oxodecanoyl-CoA + Coenzyme A in the cytosol. Acetyl-CoA C-acyltransferase (octanoyl-CoA) (r) (EC 2.3.1.16, 2.3.1.9), encoded by NODE_12_length_147622_cov_123_987739_29.
- 3-Oxodecanoyl-CoA + H+ + Nicotinamide adenine dinucleotide - reduced <=> (S)-3-Hydroxydecanoyl-CoA + Nicotinamide adenine dinucleotide in the cytosol. 3-hydroxyacyl-CoA dehydrogenase (3-oxodecanoyl-CoA) (EC 1.1.1.211, 1.1.1.35), encoded by NODE_8_length_198552_cov_127_320247_88 or NODE_90_length_5464_cov_124_332467_7.
- (S)-3-Hydroxydecanoyl-CoA <=> Trans-Dec-2-enoyl-CoA + H2O in the cytosol. 3-hydroxyacyl-CoA dehydratase (3-hydroxydecanoyl-CoA) (EC 4.2.1.17, 4.2.1.74), encoded by NODE_14_length_139607_cov_125_997198_34 or NODE_1_length_613328_cov_128_653889_412 or NODE_1_length_613328_cov_128_653889_470 or NODE_24_length_92658_cov_110_320120_18 or NODE_5_length_315243_cov_102_886720_11 or NODE_5_length_315243_cov_102_886720_129.
- Decanoyl-CoA (n-C10:0CoA) + Flavin adenine dinucleotide oxidized <=> Trans-Dec-2-enoyl-CoA + Flavin adenine dinucleotide reduced in the cytosol. Acyl-CoA dehydrogenase (decanoyl-CoA) (EC 1.3.99.3), encoded by NODE_12_length_147622_cov_123_987739_30 or NODE_14_length_139607_cov_125_997198_12 or NODE_1_length_613328_cov_128_653889_68 or NODE_1_length_613328_cov_128_653889_69 or NODE_21_length_97733_cov_123_830958_87 or NODE_25_length_84810_cov_124_764708_70 or NODE_5_length_315243_cov_102_886720_12.
- (S)-3-Hydroxydecanoyl-CoA + Nicotinamide adenine dinucleotide => 3-Oxodecanoyl-CoA + H+ + Nicotinamide adenine dinucleotide - reduced in the cytosol. 3-hydroxyacyl-CoA dehydrogenase (3-oxodecanoyl-CoA) (EC 1.1.1.211, 1.1.1.35), no gene assigned.
- Acetyl-CoA + Decanoyl-CoA (n-C10:0CoA) <=> 3-Oxododecanoyl-CoA + Coenzyme A in the cytosol. Acetyl-CoA C-acyltransferase (decanoyl-CoA) (r) (EC 2.3.1.9), encoded by NODE_12_length_147622_cov_123_987739_29.
- 3-Oxododecanoyl-CoA + H+ + Nicotinamide adenine dinucleotide - reduced <=> (S)-3-Hydroxydodecanoyl-CoA + Nicotinamide adenine dinucleotide in the cytosol. 3-hydroxyacyl-CoA dehydrogenase (3-oxododecanoyl-CoA) (EC 1.1.1.211, 1.1.1.35), encoded by NODE_8_length_198552_cov_127_320247_88 or NODE_90_length_5464_cov_124_332467_7.
- (S)-3-Hydroxydodecanoyl-CoA <=> Trans-Dodec-2-enoyl-CoA + H2O in the cytosol. 3-hydroxyacyl-CoA dehydratase (3-hydroxydodecanoyl-CoA) (EC 4.2.1.17, 4.2.1.74), encoded by NODE_1_length_613328_cov_128_653889_412 or NODE_1_length_613328_cov_128_653889_470 or NODE_24_length_92658_cov_110_320120_18 or NODE_5_length_315243_cov_102_886720_11 or NODE_5_length_315243_cov_102_886720_129.
- Dodecanoyl-CoA (n-C12:0CoA) + Flavin adenine dinucleotide oxidized <=> Trans-Dodec-2-enoyl-CoA + Flavin adenine dinucleotide reduced in the cytosol. Acyl-CoA dehydrogenase (dodecanoyl-CoA) (EC 1.3.3.6, 1.3.8.7, 1.3.8.8, 1.3.99.-, 1.3.99.3), encoded by NODE_12_length_147622_cov_123_987739_30 or NODE_14_length_139607_cov_125_997198_12 or NODE_1_length_613328_cov_128_653889_68 or NODE_1_length_613328_cov_128_653889_69 or NODE_21_length_97733_cov_123_830958_87 or NODE_25_length_84810_cov_124_764708_70 or NODE_5_length_315243_cov_102_886720_12.
- Acetyl-CoA + Dodecanoyl-CoA (n-C12:0CoA) <=> 3-Oxotetradecanoyl-CoA + Coenzyme A in the cytosol. Acetyl-CoA C-acyltransferase (dodecanoyl-CoA) (r) (EC 2.3.1.16, 2.3.1.9), encoded by NODE_12_length_147622_cov_123_987739_29.
- 3-Oxotetradecanoyl-CoA + H+ + Nicotinamide adenine dinucleotide - reduced <=> (S)-3-Hydroxytetradecanoyl-CoA + Nicotinamide adenine dinucleotide in the cytosol. 3-hydroxyacyl-CoA dehydrogenase (3-oxotetradecanoyl-CoA) (EC 1.1.1.211, 1.1.1.35), encoded by NODE_8_length_198552_cov_127_320247_88 or NODE_90_length_5464_cov_124_332467_7.
- (S)-3-Hydroxytetradecanoyl-CoA <=> H2O + Trans-Tetradec-2-enoyl-CoA in the cytosol. 3-hydroxyacyl-CoA dehydratase (3-hydroxytetradecanoyl-CoA) (EC 4.2.1.17, 4.2.1.74), encoded by NODE_14_length_139607_cov_125_997198_34 or NODE_1_length_613328_cov_128_653889_412 or NODE_1_length_613328_cov_128_653889_470 or NODE_24_length_92658_cov_110_320120_18 or NODE_5_length_315243_cov_102_886720_11 or NODE_5_length_315243_cov_102_886720_129.
- Flavin adenine dinucleotide oxidized + Tetradecanoyl-CoA (n-C14:0CoA) <=> Flavin adenine dinucleotide reduced + Trans-Tetradec-2-enoyl-CoA in the cytosol. Acyl-CoA dehydrogenase (tetradecanoyl-CoA) (EC 1.3.3.6, 1.3.8.7, 1.3.8.8, 1.3.8.9, 1.3.99.-, 1.3.99.3), encoded by NODE_12_length_147622_cov_123_987739_30 or NODE_14_length_139607_cov_125_997198_12 or NODE_1_length_613328_cov_128_653889_68 or NODE_1_length_613328_cov_128_653889_69 or NODE_21_length_97733_cov_123_830958_87 or NODE_25_length_84810_cov_124_764708_70 or NODE_5_length_315243_cov_102_886720_12.
- Tetradecenoyl-CoA (n-C14:1CoA) <=> Trans-Tetradec-2-enoyl-CoA in the cytosol. 3-cis-2-trans-enoyl-CoA isomerase (EC 5.3.3.8), encoded by NODE_1_length_613328_cov_128_653889_412 or NODE_1_length_613328_cov_128_653889_470 or NODE_24_length_92658_cov_110_320120_18 or NODE_5_length_315243_cov_102_886720_11 or NODE_5_length_315243_cov_102_886720_129.
- Acetyl-CoA + Tetradecanoyl-CoA (n-C14:0CoA) <=> 3-Oxohexadecanoyl-CoA + Coenzyme A in the cytosol. Acetyl-CoA C-acyltransferase (tetradecanoyl-CoA) (r) (EC 2.3.1.155, 2.3.1.16, 2.3.1.9), encoded by NODE_12_length_147622_cov_123_987739_29.
- 3-Oxohexadecanoyl-CoA + H+ + Nicotinamide adenine dinucleotide - reduced <=> (S)-3-Hydroxyhexadecanoyl-CoA + Nicotinamide adenine dinucleotide in the cytosol. 3-hydroxyacyl-CoA dehydrogenase (3-oxohexadecanoyl-CoA) (EC 1.1.1.211, 1.1.1.35), encoded by NODE_8_length_198552_cov_127_320247_88 or NODE_90_length_5464_cov_124_332467_7.
- (S)-3-Hydroxyhexadecanoyl-CoA <=> H2O + Trans-Hexadec-2-enoyl-CoA in the cytosol. 3-hydroxyacyl-CoA dehydratase (3-hydroxyhexadecanoyl-CoA) (EC 4.2.1.17, 4.2.1.74), encoded by NODE_14_length_139607_cov_125_997198_34 or NODE_1_length_613328_cov_128_653889_412 or NODE_1_length_613328_cov_128_653889_470 or NODE_24_length_92658_cov_110_320120_18 or NODE_5_length_315243_cov_102_886720_11 or NODE_5_length_315243_cov_102_886720_129.
- Flavin adenine dinucleotide oxidized + Palmitoyl-CoA (n-C16:0CoA) <=> Flavin adenine dinucleotide reduced + Trans-Hexadec-2-enoyl-CoA in the cytosol. Acyl-CoA dehydrogenase (hexadecanoyl-CoA) (EC 1.3.3.6, 1.3.8.7, 1.3.8.8, 1.3.8.9, 1.3.99.-, 1.3.99.3), encoded by NODE_12_length_147622_cov_123_987739_30 or NODE_14_length_139607_cov_125_997198_12 or NODE_1_length_613328_cov_128_653889_68 or NODE_1_length_613328_cov_128_653889_69 or NODE_21_length_97733_cov_123_830958_87 or NODE_25_length_84810_cov_124_764708_70 or NODE_5_length_315243_cov_102_886720_12.
- Hexadecenoyl-CoA (n-C16:1CoA) <=> Trans-Hexadec-2-enoyl-CoA in the cytosol. 3-cis-2-trans-enoyl-CoA isomerase (EC 5.3.3.8), encoded by NODE_1_length_613328_cov_128_653889_412 or NODE_1_length_613328_cov_128_653889_470 or NODE_24_length_92658_cov_110_320120_18 or NODE_5_length_315243_cov_102_886720_11 or NODE_5_length_315243_cov_102_886720_129.
- Acetyl-CoA + ATP + Bicarbonate => ADP + H+ + Malonyl CoA + Phosphate in the cytosol. Acetyl-CoA carboxylase (EC 6.4.1.2), encoded by NODE_3_length_344216_cov_124_715987_291 or (NODE_10_length_184505_cov_114_591526_135 and NODE_1_length_613328_cov_128_653889_269) or (NODE_10_length_184505_cov_114_591526_134 and NODE_10_length_184505_cov_114_591526_135 and NODE_1_length_613328_cov_128_653889_269) or (NODE_10_length_184505_cov_114_591526_135 and NODE_1_length_613328_cov_128_653889_269 and NODE_6_length_295548_cov_129_098108_42) or (NODE_10_length_184505_cov_114_591526_134 and NODE_10_length_184505_cov_114_591526_135 and NODE_1_length_613328_cov_128_653889_269 and NODE_6_length_295548_cov_129_098108_42).
- Acyl carrier protein + Malonyl CoA <=> Coenzyme A + Malonyl-[acyl-carrier protein] in the cytosol. Malonyl-CoA-ACP transacylase (EC 2.3.1.-, 2.3.1.0, 2.3.1.39, 2.3.1.85, 2.3.1.86), encoded by NODE_19_length_99985_cov_110_728110_73 or NODE_19_length_99985_cov_110_728110_75 or NODE_44_length_43916_cov_134_266863_31 or (NODE_19_length_99985_cov_110_728110_73 and NODE_19_length_99985_cov_110_728110_75).
- Acetyl-CoA + Oxalate <=> Acetate + Oxalyl-CoA in the cytosol. Acetyl-CoA:oxalate CoA-transferase, no gene assigned.
- Acetyl-CoA + Propanoyl-CoA <=> 3-Ocopentanoyl-CoA + Coenzyme A in the cytosol. Acetyl-CoA C-acyltransferase (3-oxovaleryl-CoA), encoded by NODE_12_length_147622_cov_123_987739_29.
- 3-Ocopentanoyl-CoA + H+ + Nicotinamide adenine dinucleotide - reduced <=> 3-Hydroxypentoyl-CoA + Nicotinamide adenine dinucleotide in the cytosol. 3-hydroxyacyl-CoA dehydrogenase (3-hydroxyacyl-CoA dehydrogenase (3-oxovaleryl-CoA)), encoded by NODE_8_length_198552_cov_127_320247_88 or NODE_90_length_5464_cov_124_332467_7.
- 3-Hydroxypentoyl-CoA <=> H2O + Pent-2-enoyl-CoA in the cytosol. 3-hydroxyacyl-CoA dehydratase (3-hydroxypentanoyl-CoA), encoded by NODE_1_length_613328_cov_128_653889_412 or NODE_1_length_613328_cov_128_653889_470 or NODE_24_length_92658_cov_110_320120_18 or NODE_5_length_315243_cov_102_886720_11 or NODE_5_length_315243_cov_102_886720_129.
- Butanoyl-CoA + Flavin adenine dinucleotide oxidized => Crotonoyl-CoA + Flavin adenine dinucleotide reduced in the cytosol. Acyl-CoA dehydrogenase (butanoyl-CoA) (EC 1.3.3.6, 1.3.8.1, 1.3.8.7, 1.3.99.-, 1.3.99.3), encoded by NODE_12_length_147622_cov_123_987739_30 or NODE_14_length_139607_cov_125_997198_12 or NODE_1_length_613328_cov_128_653889_68 or NODE_1_length_613328_cov_128_653889_69 or NODE_21_length_97733_cov_123_830958_87 or NODE_25_length_84810_cov_124_764708_70 or NODE_5_length_315243_cov_102_886720_12.
- Flavin adenine dinucleotide oxidized + Stearoyl-CoA (n-C18:0CoA) <=> Flavin adenine dinucleotide reduced + Trans-Octadec-2-enoyl-CoA in the cytosol. Acyl-CoA dehydrogenase (octadecanoyl-CoA), encoded by NODE_12_length_147622_cov_123_987739_30 or NODE_14_length_139607_cov_125_997198_12 or NODE_1_length_613328_cov_128_653889_68 or NODE_1_length_613328_cov_128_653889_69 or NODE_21_length_97733_cov_123_830958_87 or NODE_25_length_84810_cov_124_764708_70 or NODE_5_length_315243_cov_102_886720_12.
- Octadecenoyl-CoA (n-C18:1CoA) <=> Trans-Octadec-2-enoyl-CoA in the cytosol. 3-cis-2-trans-enoyl-CoA isomerase (EC 5.3.3.8), encoded by NODE_1_length_613328_cov_128_653889_412 or NODE_1_length_613328_cov_128_653889_470 or NODE_24_length_92658_cov_110_320120_18 or NODE_5_length_315243_cov_102_886720_11 or NODE_5_length_315243_cov_102_886720_129.
- (S)-3-Hydroxyoctadecanoyl-CoA <=> H2O + Trans-Octadec-2-enoyl-CoA in the cytosol. 3-hydroxyacyl-CoA dehydratase (3-hydroxyoctadecanoyl-CoA) (EC 4.2.1.134, 4.2.1.17), encoded by NODE_1_length_613328_cov_128_653889_412 or NODE_1_length_613328_cov_128_653889_470 or NODE_24_length_92658_cov_110_320120_18 or NODE_5_length_315243_cov_102_886720_11 or NODE_5_length_315243_cov_102_886720_129.
- 3-Oxooctadecanoyl-CoA + H+ + Nicotinamide adenine dinucleotide - reduced <=> (S)-3-Hydroxyoctadecanoyl-CoA + Nicotinamide adenine dinucleotide in the cytosol. 3-hydroxyacyl-CoA dehydrogenase (3-oxooctadecanoyl-CoA), peroxisomal (EC 1.1.1.35), encoded by NODE_8_length_198552_cov_127_320247_88 or NODE_90_length_5464_cov_124_332467_7.

Genes: NODE_12_length_147622_cov_123_987739_29, NODE_1_length_613328_cov_128_653889_129, NODE_1_length_613328_cov_128_653889_25, NODE_3_length_344216_cov_124_715987_291, NODE_10_length_184505_cov_114_591526_135, NODE_1_length_613328_cov_128_653889_269, NODE_10_length_184505_cov_114_591526_134, NODE_6_length_295548_cov_129_098108_42, NODE_12_length_147622_cov_123_987739_30, NODE_14_length_139607_cov_125_997198_12, NODE_1_length_613328_cov_128_653889_68, NODE_1_length_613328_cov_128_653889_69, NODE_21_length_97733_cov_123_830958_87, NODE_25_length_84810_cov_124_764708_70, NODE_5_length_315243_cov_102_886720_12, NODE_1_length_613328_cov_128_653889_412, NODE_1_length_613328_cov_128_653889_470, NODE_24_length_92658_cov_110_320120_18, NODE_5_length_315243_cov_102_886720_11, NODE_5_length_315243_cov_102_886720_129, NODE_14_length_139607_cov_125_997198_34, NODE_8_length_198552_cov_127_320247_88, NODE_90_length_5464_cov_124_332467_7, NODE_19_length_99985_cov_110_728110_73, NODE_19_length_99985_cov_110_728110_75, NODE_44_length_43916_cov_134_266863_31